ModelinRefCondition_glx_c (bgoli/cbmpy-dev), a genome-scale metabolic model of an organism or community that the file does not name: subsystems with one or two reactions
The model file names no subsystems; reactions are grouped by the subsystem or pathway that their identifiers have in BiGG, VMH, KEGG or MetaCyc, so a group may be only a fragment of its pathway.

Nucleotide Metabolism
1. CTP synthase (NH3), EC 6.3.4.2
   ATP + Ammonium + UTP → ADP + 2 H+ + Phosphate + CTP  (cytosol)

Peptidoglycan biosynthesis
1. Peptidoglycan subunit synthesis Synechocystis sp. PCC6803
   Undecaprenyl-diphospho-N-acetylmuramoyl-(N-acetylglucosamine)-L-ala-D-glu-meso-2,6-diaminopimeloyl-D-ala-D-ala → H+ + Peptidoglycan subunit of Synechocystis sp. PCC8603 + Undecaprenyl diphosphate  (cytosol)
2. Flypase
   Peptidoglycan subunit of Synechocystis sp. PCC8603 [cytosol] → Peptidoglycan subunit of Synechocystis sp. PCC8603 [periplasm]

Vitamin B6 metabolism
1. pyridoxine oxidase, EC 1.1.3.12, 1.4.3.5
   O2 + Pyridoxine ⇌ Hydrogen peroxide + Pyridoxal  (cytosol)
2. pyridoxine 5'-phosphate oxidase
   O2 + Pyridoxine 5'-phosphate ⇌ Hydrogen peroxide + Pyridoxal 5'-phosphate  (cytosol)

Butanoate metabolism
1. succinate-semialdehyde dehydrogenase (NADP) reversible
   H2O + Nicotinamide adenine dinucleotide phosphate + Succinic semialdehyde ⇌ 2 H+ + Nicotinamide adenine dinucleotide phosphate - reduced + Succinate  (cytosol)
2. HCO3 equilibration reaction, EC 4.2.1.1
   CO2 + H2O ⇌ H+ + Bicarbonate  (cytosol)

Glyoxylate Metabolism
1. glycerate kinase, EC 2.7.1.31
   ATP + (R)-Glycerate → ADP + H+ + 3-Phospho-D-glycerate  (cytosol)
2. glyoxalate carboligase, EC 4.1.1.47
   H+ + 2 Glyoxylate → CO2 + 2-Hydroxy-3-oxopropanoate  (cytosol)

Cofactor biosynthesis: Vitamin B12
1. Precorrin 5 <=> Precorrin 6X, EC 2.1.1.152
   H2O + S-Adenosyl-L-methionine + Precorrin 5 → H+ + Acetate + S-Adenosyl-L-homocysteine + Precorrin 6A  (cytosol)
2. precorrin-8X methylmutase, EC 5.4.99.61
   H+ + Precorrin 8 → Hydrogenobyrinate  (cytosol)

Tetrahydrobiopterin
1. 6-pyruvoyltetrahydropterin synthase, EC 4.2.3.12
   2-Amino-4-hydroxy-6-(erythro-1,2,3-trihydroxypropyl)dihydropteridine triphosphate → Inorganic triphosphate + 6-Pyruvoyl-5,6,7,8-tetrahydropterin  (cytosol)

ROS Detoxification
1. catalase, EC 1.11.1.21, 1.11.1.6
   2 Hydrogen peroxide → O2 + 2 H2O  (cytosol)

Heme Degradation
1. Heme oxygenase 1, EC 1.14.99.3
   5 H+ + 3 O2 + 3 Nicotinamide adenine dinucleotide phosphate - reduced + Protoheme → 3 H2O + 3 Nicotinamide adenine dinucleotide phosphate + Biliverdin + Fe2+ + Carbon monoxide  (cytosol)
2. Nad(p)h biliverdin reductase, EC 1.3.1.24
   H+ + Nicotinamide adenine dinucleotide phosphate - reduced + Biliverdin → Nicotinamide adenine dinucleotide phosphate + Bilirubin  (cytosol)

PHB byosynthesis
1. acetoacetyl CoA reductase, EC 1.1.1.36
   H+ + Nicotinamide adenine dinucleotide phosphate - reduced + Acetoacetyl-CoA → Nicotinamide adenine dinucleotide phosphate + (R)-3-Hydroxybutyryl-CoA  (cytosol)
2. PHB synthetasa
   (R)-3-Hydroxybutyryl-CoA + Growing PHB granule → Coenzyme A + PHB granule  (cytosol)

Respiration
1. polyphosphate kinase
   ATP + Diphosphate ⇌ ADP + Inorganic triphosphate  (cytosol)

Carbon fixation
1. Ribulose-bisphosphate carboxylase, EC 1.13.11, 4.1.1.39
   O2 + D-Ribulose 1,5-bisphosphate → 2 H+ + 3-Phospho-D-glycerate + 2-Phosphoglycolate  (cytosol)

TCA cycle
1. Pyruvate dehydrogenase (dihydrolipoamide dehydrogenase) reversible, EC 1.8.1, 1.8.1.4
   Nicotinamide adenine dinucleotide + Dihydrolipoamide ⇌ H+ + Nicotinamide adenine dinucleotide - reduced + Lipoamide  (cytosol)

Amino Acid Metabolism
1. puta3, EC 1.2.1.88, 1.5.1.12
   Nicotinamide adenine dinucleotide + H2O + L-Glutamate 5-semialdehyde → 2 H+ + Nicotinamide adenine dinucleotide - reduced + L-Glutamate  (cytosol)

Sulfur Cysteine and methionine metabolism
1. ferredoxin-sulfite reductase, EC 1.8.7.1
   8 H+ + 6 Reduced ferredoxin + Sulfite → 3 H2O + 6 Oxidized ferredoxin + Hydrogen sulfide  (cytosol)

Nucleotides
1. nucleoside-diphosphate kinase (ATP_dIDP), EC 2.7.4.6
   ATP + dIDP ⇌ ADP + dITP  (cytosol)
2. sulfate adenylyltransferase, EC 2.7.7.4
   ATP + H+ + Sulfate → Diphosphate + Adenosine 5'-phosphosulfate  (cytosol)

cyanophycin metabolism
1. Cyanophycinase
   2 H2O + Cyanophycin (multi-Larginyl-poli [L--aspartic acid]) polimer (n+2) → L-Aspartate + L-Arginine + Cyanophycin (multi-Larginyl-poli [L--aspartic acid]) polimer (n)  (cytosol)
2. Cyanophycin sinthetase
   2 ATP + L-Aspartate + L-Arginine + Cyanophycin (multi-Larginyl-poli [L--aspartic acid]) polimer (n) → 2 ADP + 2 H+ + 2 Phosphate + Cyanophycin (multi-Larginyl-poli [L--aspartic acid]) polimer (n+2)  (cytosol)

Central Metabolism
1. glycerol-3-phosphate dehydrogenase (FAD), EC 1.1.5.3, 1.1.99.5
   Flavin adenine dinucleotide oxidized [cytosol] + Glycerol 3-phosphate [cytosol] → Dihydroxyacetone phosphate [cytosol] + FADH2 [extracellular space]
2. ribulose-bisphosphate carboxylase, EC 4.1.1.39
   CO2 + H2O + D-Ribulose 1,5-bisphosphate → 2 H+ + 2 3-Phospho-D-glycerate  (cytosol)

Steroid biosynthesis
1. squalene mutase (cyclizing), EC 5.4.99.17
   Squalene → Diploptene  (cytosol)
2. squalene mutase (cyclizing), EC 4.2.1.129
   H2O + Squalene → Diplopterol  (cytosol)

Purine metabolism
1. nucleoside-diphosphate kinase (ATP_IDP), EC 2.7.4.6
   ATP + IDP ⇌ ADP + ITP  (cytosol)
2. adenine phosphoribosyltransferase, EC 2.4.2.7
   Diphosphate + 5-Amino-1-(5-Phospho-D-ribosyl)imidazole-4-carboxamide ⇌ 5-Phospho-alpha-D-ribose 1-diphosphate + C04051  (cytosol)

Sterol Metabolism
1. Squalene synthase, EC 2.5.1.21
   H+ + Nicotinamide adenine dinucleotide phosphate - reduced + 2 Farnesyl diphosphate → Nicotinamide adenine dinucleotide phosphate + 2 Diphosphate + Squalene  (cytosol)

beta-Alanine metabolism
1. beta-Aminopropion aldehyde_NAD+ oxidoreductase
   Nicotinamide adenine dinucleotide + H2O + beta-Aminopropion aldehyde → 2 H+ + Nicotinamide adenine dinucleotide - reduced + beta-Alanine  (cytosol)

Pyridoxine Metabolism
1. pyridoxal oxidase, EC 1.4.3.5
   0.5 O2 + 2 H2O + Ammonium + Pyridoxal ⇌ 2 Hydrogen peroxide + Pyridoxamine  (cytosol)

NAD Metabolism
1. NMN synthetase, EC 2.4.2.12
   H+ + 5-Phospho-alpha-D-ribose 1-diphosphate + Nicotinamide → Diphosphate + NMN  (cytosol)
2. NAD synthase (glutamine-hydrolysing), EC 6.3.5.1
   ATP + H2O + L-Glutamine + Deamino-NAD+ → H+ + Nicotinamide adenine dinucleotide + Diphosphate + L-Glutamate + AMP  (cytosol)

Pyrimidine metabolism
1. pyruvate kinase(5), EC 2.7.1.40
   H+ + Phosphoenolpyruvate + IDP → Pyruvate + ITP  (cytosol)
2. dCTP deaminase, EC 3.5.4.13
   H+ + H2O + CTP → Ammonium + UTP  (cytosol)

Hydrogen production
1. Bidirectional [NiFe] Hydrogenase, EC 1.12.1.3, 1.12.1.5
   H+ + Nicotinamide adenine dinucleotide phosphate - reduced ⇌ Nicotinamide adenine dinucleotide phosphate + H2  (cytosol)

Gluconeogenesis
1. pyruvate dehydrogenase (lipoamide), EC 1.2.4.1
   H+ + Pyruvate + Lipoamide → CO2 + S-Acetyldihydrolipoamide  (cytosol)
2. pyruvate dehydrogenase (dihydrolipoamide) reversible, EC 2.3.1.12, 2.3.1.168
   Coenzyme A + S-Acetyldihydrolipoamide ⇌ Acetyl-CoA + Dihydrolipoamide  (cytosol)

Glycine, serine, alanine, and threonine metabolism
1. aspartate kinase, irreversible
   ATP + L-Aspartate → ADP + 4-Phospho-L-aspartate  (cytosol)
2. homoserine dehydrogenase (NADH)
   Nicotinamide adenine dinucleotide + L-Homoserine ⇌ H+ + Nicotinamide adenine dinucleotide - reduced + L-Aspartate 4-semialdehyde  (cytosol)

Polyprenyl Metabolism
1. decaprenyl synthase, EC 2.5.1.91
   Farnesyl diphosphate + 7 Isopentenyl diphosphate → 7 Diphosphate + all trans Decaprenyl diphosphate  (cytosol)
2. undecaprenyl-diphosphate synthase
   Isopentenyl diphosphate + all trans Decaprenyl diphosphate → Diphosphate + Undecaprenyl diphosphate  (cytosol)

Phenylalanine metabolism
1. Phenylpyruvate_oxygen oxidoreductase (hydroxylating,decarboxylating), EC 1.13.11.27
   O2 + Phenylpyruvate → CO2 + 2-Hydroxyphenylacetate  (cytosol)

Transport, Outer Membrane
1. Bicarbonate transport via diffusion (extracellular to periplasm)
   Bicarbonate [extracellular space] ⇌ Bicarbonate [periplasm]

Glycogen and sucrose metabolism
1. sucrose phosphate synthase, EC 2.4.1.14
   D-Fructose 6-phosphate + UDPglucose → H+ + UDP + Sucrose 6-phosphate  (cytosol)
2. sucrose-phosphate phosphatase, EC 3.1.3.24
   H2O + Sucrose 6-phosphate → Phosphate + Sucrose  (cytosol)

Tyrosine metabolism
1. 3,4-Dihydroxyphenylethyleneglycol_NAD+ oxidoreductase, EC 1.1.1.1
   H+ + 3,4-Dihydroxymandelaldehyde + Nicotinamide adenine dinucleotide - reduced ⇌ 3,4-Dihydroxyphenylethyleneglycol + Nicotinamide adenine dinucleotide  (cytosol)
2. 4-Hydroxyphenylpyruvate_oxygen oxidoreductase, EC 1.13.11.27
   3-(4-Hydroxyphenyl)pyruvate + O2 → CO2 + Homogentisate  (cytosol)

Cholesterol metabolism
1. farnesyltranstransferase, EC 2.5.1.29
   Farnesyl diphosphate + Isopentenyl diphosphate → Diphosphate + Geranylgeranyl diphosphate  (cytosol)

Thiamin Biosynthesis
1. thiazole synthesis from xylulose
   Oxidized ferredoxin + L-Cysteine + L-Tyrosine + 1-deoxy-D-xylulose → H+ + CO2 + H2O + Pyruvate + Ammonium + Reduced ferredoxin + 4-Hydroxy-benzyl alcohol + 4-Methyl-5-(2-hydroxyethyl)-thiazole  (cytosol)

Thiamine metabolism
1. 4-amino-5-hydroxymethyl-2-methylpyrimidine synthetase
   2 H+ + 5-amino-1-(5-phospho-D-ribosyl)imidazole → Phosphate + 4-Amino-5-hydroxymethyl-2-methylpyrimidine + Glycolaldehyde  (cytosol)

CoA Biosynthesis
1. 4'-Phosphopantothenate:L-cysteine ligase, EC 6.3.2, 6.3.2.5
   ATP + L-Cysteine + D-4'-Phosphopantothenate → H+ + Diphosphate + AMP + N-((R)-4-Phosphopantothenoyl)-L-cysteine  (cytosol)

Transport, extracellular
1. co transport via diffusion (extracellular to periplasm)
   Carbon monoxide [extracellular space] ⇌ Carbon monoxide [periplasm]

Urea cycle/amino group metabolism
1. arginase, EC 3.5.3.1
   H2O + L-Arginine → Urea + Ornithine  (cytosol)

Calvin cycle/Pentose phosphate pathway
1. phosphoribulokinase, EC 2.7.1.19
   ATP + D-Ribulose 5-phosphate → ADP + H+ + D-Ribulose 1,5-bisphosphate  (cytosol)

Folate biosynthesis
1. dihydroneopterin aldolase
   Dihydroneopterin → Glycolaldehyde + 2-Amino-4-hydroxy-6-hydroxymethyl-7,8-dihydropteridine  (cytosol)
2. Dihydropteroate synthase
   4-Aminobenzoate + 2-Amino-4-hydroxy-6-hydroxymethyl-7,8-dihydropteridine → H2O + Dihydropteroate  (cytosol)

Biomass and maintenance functions
1. Nucleoside-triphosphatase (ATP), EC 3.6.1.15, 3.6.1.3, 3.6.1.5
   ATP + H2O → ADP + Phosphate + H+  (cytosol)

Galactose metabolism
1. UTP-glucose-1-phosphate uridylyltransferase
   H+ + UTP + D-Glucose 1-phosphate ⇌ Diphosphate + UDPglucose  (cytosol)
2. galactokinase
   ATP + D-Galactose → ADP + H+ + alpha-D-Galactose 1-phosphate  (cytosol)

IMP Biosynthesis
1. phosphoribosylaminoimidazole carboxylase, EC 4.1.1.21
   CO2 + 5-amino-1-(5-phospho-D-ribosyl)imidazole ⇌ H+ + 5-amino-1-(5-phospho-D-ribosyl)imidazole-4-carboxylate  (cytosol)

Transport, ABC system
1. Urea transport via ABC system (periplasm)
   ATP [cytosol] + H2O [cytosol] + Urea [periplasm] → ADP [cytosol] + H+ [cytosol] + Phosphate [cytosol] + Urea [cytosol]

Vitamin B12 metabolism
1. threonine-phosphate decarboxylase
   H+ + L-Threonine O-3-phosphate → CO2 + D-1-Aminopropan-2-ol O-phosphate  (cytosol)

COA SYNTHESIS
1. pantetheine-phosphate adenylyltransferase
   ATP + H+ + Pantetheine 4'-phosphate ⇌ Diphosphate + Dephospho-CoA  (cytosol)

Tryptophan metabolism
1. aldehyde dehydrogenase (indole-3-acetaldehyde, NAD), EC 1.2.1.3
   Nicotinamide adenine dinucleotide + H2O + Indole-3-acetaldehyde → 2 H+ + Nicotinamide adenine dinucleotide - reduced + Indole-3-acetate  (cytosol)

Peptidoglycan Metabolism
1. UDP-N-acetylmuramoyl-L-alanyl-D-glutamyl-L-lysyl-D-alanyl-D-alanine synthetase (gamma-glutamate), EC 6.3.2.10
   ATP + D-Alanyl-D-alanine + Reduced ferredoxin + UDP-N-acetylmuramoyl-L-alanyl-gamma-D-glutamyl-L-lysine → ADP + Phosphate + Oxidized ferredoxin + UDP-N-acetylmuramoyl-L-alanyl-gamma-D-glutamyl-L-lysyl-D-alanyl-D-alanine  (cytosol)

Glutathione metabolism
1. glutathione peridoxase
   Hydrogen peroxide + 2 Reduced glutathione ⇌ 2 H2O + Oxidized glutathione  (cytosol)
2. glutathione hydralase (periplasmic), EC 3.4.19, 3.4.19.13
   H2O + Reduced glutathione → L-Glutamate + Cys-Gly  (cytosol)

Glycine and Serine Metabolism
1. phosphoglycerate dehydrogenase reversible, EC 1.1.1.95
   Nicotinamide adenine dinucleotide + 3-Phospho-D-glycerate → H+ + Nicotinamide adenine dinucleotide - reduced + 3-Phosphohydroxypyruvate  (cytosol)
2. glycine hydroxymethyltransferase, reversible, EC 2.1.2.1
   5,6,7,8-Tetrahydrofolate + L-Serine ⇌ H2O + Glycine + 5,10-Methylenetetrahydrofolate  (cytosol)

Cofactor and Prosthetic Group Biosynthesis, Porphyrin and Chlorophyll Metabolism
1. cobaltochelatase, EC 6.6.1.2
   ATP + H2O + Co2+ + Hydrogenobyrinate a,c diamide → ADP + 2 H+ + Phosphate + Cob(II)yrinate a,c diamide  (cytosol)

Heme synthesis
1. glutamate-1-semialdehyde aminotransferase
   L-Glutamate 1-semialdehyde → 5-Amino-4-oxopentanoate  (cytosol)

Inositol phosphate metabolism
1. myo-Inositol-1-phosphate synthase, EC 5.5.1.4
   D-Glucose 6-phosphate → 1D-myo-Inositol 1-phosphate  (cytosol)

Terpenoid Biosynthesis
1. geranylgeranyl diphosphate reductase, EC 1.3.1.83
   3 H+ + 3 Nicotinamide adenine dinucleotide phosphate - reduced + Geranylgeranyl diphosphate → 3 Nicotinamide adenine dinucleotide phosphate + Phytyl diphosphate  (cytosol)

Phenylalanine, tyrosine and tryptophan biosynthesis
1. Anthranilate synthase 2, EC 4.1.3.27
   chorismate + Ammonium → H+ + Pyruvate + H2O + Anthranilate  (cytosol)

Glycerolipid metabolism
1. D-Glyceraldehyde dehydrogenase, EC 1.2.1.3
   Nicotinamide adenine dinucleotide + H2O + D-Glyceraldehyde ⇌ 2 H+ + Nicotinamide adenine dinucleotide - reduced + (R)-Glycerate  (cytosol)

Phylloquinone biosynthesis
1. demethylphylloquinone methyltransferase, EC 2.1.1.163
   S-Adenosyl-L-methionine + Demethylphylloquinone → H+ + S-Adenosyl-L-homocysteine + Phylloquinone  (cytosol)

Glycine, serine and threonine metabolism
1. L-serine ammonia-lyase, EC 4.3.1.15, 4.3.1.17, 4.3.1.19
   L-Serine → Pyruvate + Ammonium  (cytosol)

Methionine and cysteine metabolism
1. serine O-acetyltransferase, irreversible
   Acetyl-CoA + L-Serine → Coenzyme A + O-Acetyl-L-serine  (cytosol)

Purine synthesis
1. phosphoribosylglycinamide synthetase
   ATP + Glycine + 5-Phospho-beta-D-ribosylamine → ADP + H+ + Phosphate + N1-(5-Phospho-D-ribosyl)glycinamide  (cytosol)
2. phosphoribosylaminoimidazolesuccinocarboxamide synthase
   ATP + L-Aspartate + 5-amino-1-(5-phospho-D-ribosyl)imidazole-4-carboxylate ⇌ ADP + H+ + Phosphate + (S)-2-[5-Amino-1-(5-phospho-D-ribosyl)imidazole-4-carboxamido]succinate  (cytosol)

UREA CYCLE
1. urease, EC 3.5.1.5
   2 H+ + H2O + Urea → CO2 + 2 Ammonium  (cytosol)

Photorespiration/Glyoxylate Degredation
1. oxalate decarboxylase, EC 4.1.1.2
   H+ + Oxalate → CO2 + Formate  (cytosol)

Transport: Thylakoid Membrane
1. O2 transport (diffusion), lumen
   O2 [thylakoid lumen] ⇌ O2 [cytosol]
2. H2O transport via diffusion (tilacoid)
   H2O [thylakoid lumen] ⇌ H2O [cytosol]

Aminosugar metabolism
1. UDP-N-acetyl-D-glucosamine 2-epimerase (Hydrolysis), EC 3.2.1.183, 5.1.3.14, 5.1.3.7
   H2O + UDP-N-acetyl-D-glucosamine ⇌ H+ + UDP + N-Acetyl-D-mannosamine  (cytosol)

Carbohydrate Metabolism
1. Acetolactate decarboxylase, EC 4.1.1.5
   (S)-2-Acetolactate + H+ ⇌ CO2 + R-Acetoin  (cytosol)